One subsystem of 471876.6 (emmamglass/PATHGENN), a genome-scale metabolic model of Streptococcus pyogenes NZ131: 5 reactions and 3 genes.
The model file names no subsystems; reactions are grouped by the subsystem or pathway that their identifiers have in BiGG, VMH, KEGG or MetaCyc, so a group may be only a fragment of its pathway.
Gene identifiers with a prefix, such as soz:Spy49_1740, appear to be sequence matches in KEGG and can belong to other species.

1. rxn03706, EC 1.13.11.2
   4-Chlorocatechol + O2 -> 5-Chloro-2-hydroxymuconic semialdehyde + H+  (cytosol)
   Genes: soz:Spy49_1740 or too:C7K38_03785

2. 1,3,4,6-Tetrachloro-1,4-cyclohexadiene chlorohydrolase, EC 3.8.1.5
   1,3,4,6-Tetrachloro-1,4-cyclohexadiene + H2O <-> H+ + Cl- + 2,4,5-Trichloro-2,5-cyclohexadiene-1-ol  (cytosol)
   Genes: dia:Dtpsy_1592

3. LINB2-RXN, EC 3.8.1.5
   2,4,5-Trichloro-2,5-cyclohexadiene-1-ol + H2O <-> 2,5-Dichloro-2,5-cyclohexadiene-1,4-diol + H+ + Cl-  (cytosol)
   Genes: dia:Dtpsy_1592

4. beta-hexachlorocyclohexane halidohydrolase, EC 3.8.1.5
   beta-BHC + H2O <-> beta-2,3,4,5,6-Pentachlorocyclohexanol + H+ + Cl-  (cytosol)
   Genes: dia:Dtpsy_1592

5. beta-2,3,4,5,6-Pentachlorocyclohexanol halidohydrolase, EC 3.8.1.5
   H2O + beta-2,3,4,5,6-Pentachlorocyclohexanol <-> beta-2,3,5,6-Tetrachloro-1,4-cyclohexanediol + H+ + Cl-  (cytosol)
   Genes: dia:Dtpsy_1592

Subsystem: Chlorocyclohexane and chlorobenzene degradation